A KEGG organism pathway
Organism: Salmonella enterica subsp. enterica serovar Enteritidis OLF-SE1-1019-1 (Prokaryotes > Bacteria > Enterobacteria > Salmonella)
The steps and any description are KEGG's general ones. This genome's genes are matched to them by orthology.

## Reactions
D-Ornithine => Putrescine. D-Ornithine <=> Putrescine + CO2 (R12304, EC 4.1.1.116). Catalysed by D-ornithine/D-lysine decarboxylase: IY59_12180.
L-Arginine <=> D-Arginine (R00567, EC 5.1.1.10). Catalysed by amino-acid racemase: IY59_15125.
L-Alanine <=> D-Alanine (R00401, EC 5.1.1.1). Catalysed by alanine racemase: IY59_06515, IY59_20640, alr (IY59_21275).
D-Alanine => D-Alanyl-D-alanine. ATP + 2 D-Alanine <=> ADP + Orthophosphate + D-Alanyl-D-alanine (R01150, EC 6.3.2.4). Catalysed by D-alanine-D-alanine ligase: ddl (IY59_00675), IY59_01895.
L-Aspartate <=> D-Aspartate (R00491, EC 5.1.1.13). Catalysed by aspartate racemase: IY59_22615.
L-Glutamine <=> D-Glutamine (R00579, EC 5.1.1.10). Catalysed by amino-acid racemase: IY59_15125.
D-Glutamine => D-Glutamate. D-Glutamine + H2O <=> D-Glutamate + Ammonia (R01579, EC 3.5.1.2). Catalysed by glutaminase: IY59_08075.
D-Glutamate => UDP-N-acetylmuramoyl-L-alanyl-D-glutamate. ATP + UDP-N-acetylmuramoyl-L-alanine + D-Glutamate <=> ADP + Orthophosphate + UDP-N-acetylmuramoyl-L-alanyl-D-glutamate (R02783, EC 6.3.2.9). Catalysed by UDP-N-acetylmuramoylalanine--D-glutamate ligase: murD (IY59_00655).
N-Acetyl-D-glutamate <=> N-Acetyl-L-glutamate (R13097, EC 5.1.1.25). Catalysed by L-Ala-D/L-Glu epimerase / N-acetyl-D-glutamate racemase: IY59_07140.
L-Glutamate <=> D-Glutamate (R00260, EC 5.1.1.3). Catalysed by glutamate racemase: IY59_20780.
L-Serine <=> D-Serine (R00589, EC 5.1.1.10). Catalysed by amino-acid racemase: IY59_15125.
D-Serine <=> Pyruvate. D-Serine <=> Pyruvate + Ammonia (R00221, EC 4.3.1.18). Catalysed by D-serine dehydratase: IY59_19115.
L-Ornithine <=> D-Ornithine (R00672, EC 5.1.1.10, 5.1.1.12). Catalysed by ornithine racemase: IY59_12170; amino-acid racemase: IY59_15125.
D-Phenylalanine => Phenylpyruvate. D-Phenylalanine + H2O + Quinone <=> Phenylpyruvate + Ammonia + Hydroquinone (R01374, EC 1.4.5.1). Catalysed by D-amino-acid dehydrogenase: IY59_06510.
L-Cysteine <=> D-Cysteine (R00903, EC 5.1.1.10). Catalysed by amino-acid racemase: IY59_15125.
D-Cysteine => Pyruvate. D-Cysteine + H2O <=> Hydrogen sulfide + Ammonia + Pyruvate (R01874, EC 4.4.1.15). Catalysed by D-cysteine desulfhydrase: IY59_05550.
LL-2,6-Diaminoheptanedioate <=> meso-2,6-Diaminoheptanedioate (R02735, EC 5.1.1.7). Catalysed by diaminopimelate epimerase: dapF (IY59_19815).
meso-2,6-Diaminoheptanedioate => L-Lysine. meso-2,6-Diaminoheptanedioate <=> L-Lysine + CO2 (R00451, EC 4.1.1.20). Catalysed by diaminopimelate decarboxylase: IY59_15115.
L-Lysine <=> D-Lysine (R00460, EC 5.1.1.10). Catalysed by amino-acid racemase: IY59_15125.
D-Lysine => Cadaverine. D-Lysine <=> Cadaverine + CO2 (R12305, EC 4.1.1.116). Catalysed by D-ornithine/D-lysine decarboxylase: IY59_12180.

## Compounds on the reference map, across all species
Pyruvate; L-Glutamate; 2-Oxoglutarate; Oxaloacetate; Glycine; L-Alanine; L-Lysine; L-Aspartate; L-Arginine; L-Glutamine; L-Serine; L-Methionine; L-Ornithine; L-Phenylalanine; Acetaldehyde; L-Cysteine; D-Alanine; Putrescine; L-Histidine; L-Proline; Phenylpyruvate; L-Threonine; D-Glutamate; D-Aspartate; 5-Aminopentanoate; 2,5-Dioxopentanoate; D-Ornithine; N-Acetyl-L-glutamate; LL-2,6-Diaminoheptanedioate; meso-2,6-Diaminoheptanedioate; UDP-N-acetylmuramoyl-L-alanyl-D-glutamate; D-Lysine; D-Serine; D-Proline; D-Arginine; D-Cysteine; D-Glutamine; D-Threonine; D-Methionine; D-Alanyl-D-alanine; 5-Amino-2-oxopentanoic acid; Hydroxyproline; 4-Methylthio-2-oxobutanoic acid; Bacitracin; Cadaverine; D-Lombricine; 5-Oxo-D-proline; D-Phenylalanine; N-Phospho-D-lombricine; 6-Amino-2-oxohexanoate; 2-Amino-4-oxopentanoic acid; cis-4-Hydroxy-D-proline; 1-Pyrroline-2-carboxylate; 5-Guanidino-2-oxopentanoate; 5-D-Glutamyl-D-glutamyl-peptide; (2R,4S)-2,4-Diaminopentanoate; O-D-Alanyl-poly(ribitol phosphate); 1-Pyrroline-4-hydroxy-2-carboxylate; D-Alanyl-alanyl-poly(glycerolphosphate); (2R,5S)-2,5-Diaminohexanoate; N-Acetyl-D-phenylalanine; 2-Amino-5-oxohexanoate; Linatine; 2-Oxo-4-hydroxy-5-aminovalerate; Pyrrole-2-carboxylate; D-Histidine; Staphylopine; (2S)-2-Amino-4-{[(1R)-1-carboxy-2-(1H-imidazol-4-yl)ethyl]amino}butanoate; N-Acetyl-D-glutamate

This pathway is D-Amino acid metabolism - Salmonella enterica subsp. enterica serovar Enteritidis OLF-SE1-1019-1.
KEGG pathway senl00470
Class: Metabolism > Metabolism of other amino acids

## Related pathways
Glycolysis / Gluconeogenesis; Citrate cycle (TCA cycle); Alanine, aspartate and glutamate metabolism; Glycine, serine and threonine metabolism; Cysteine and methionine metabolism; Lysine biosynthesis; Lysine degradation; Arginine and proline metabolism; Histidine metabolism; Phenylalanine metabolism; Peptidoglycan biosynthesis; Pyruvate metabolism
